Ubiquinone and other terpenoid-quinone biosynthesis in an organism or community that the file does not name
Subsystem of gapfilled_cpd00254_c0 (C-CoMP-STC/GEM-mit1002), a genome-scale metabolic model of an organism or community that the file does not name. It holds 11 reactions and 12 genes.
The model file names no subsystems; reactions are grouped by the subsystem or pathway that their identifiers have in BiGG, VMH, KEGG or MetaCyc, so a group may be only a fragment of its pathway.

1. L-Tyrosine:2-oxoglutarate aminotransferase, EC 2.6.1.1, 2.6.1.5, 2.6.1.57
   2-Oxoglutarate + L-Tyrosine <=> L-Glutamate + p-hydroxyphenylpyruvate  (cytosol)
   Genes: 2548 or 2073 or 2183

2. 4-Hydroxyphenylpyruvate:oxygen oxidoreductase (hydroxylating,decarboxylating), EC 1.13.11.27
   O2 + p-hydroxyphenylpyruvate => CO2 + Homogentisate  (cytosol)
   Genes: 1490

3. chorismate pyruvate-lyase (4-hydroxybenzoate-forming), EC 4.1.3.40
   Chorismate => Pyruvate + 4-Hydroxybenzoate  (cytosol)
   Genes: 64

4. solanesyl-diphosphate:4-hydroxybenzoate nonaprenyltransferase, EC 2.5.1.39
   4-Hydroxybenzoate + Solanesyl diphosphate => PPi + H+ + Nonaprenyl-4-hydroxybenzoate  (cytosol)
   Genes: 65

5. all-trans-octaprenyl-diphosphate:4-hydroxybenzoate 3-octaprenyltransferase, EC 2.5.1.-, 2.5.1.39
   4-Hydroxybenzoate + Farnesylfarnesylgeraniol => PPi + H+ + 3-Octaprenyl-4-hydroxybenzoate  (cytosol)
   Genes: 65

6. 3-octaprenyl-4-hydroxybenzoate carboxy-lyase, EC 4.1.1.-
   H+ + 3-Octaprenyl-4-hydroxybenzoate => CO2 + 2-Octaprenylphenol  (cytosol)
   Genes: 3497

7. rxn03394, EC 1.14.13.-
   NADPH + O2 + H+ + 2-Octaprenylphenol => H2O + NADP + 2-Octaprenyl-6-hydroxyphenol  (cytosol)
   Genes: 2881

8. S-adenosyl-L-methionine:3-(all-trans-octaprenyl)benzene-1,2-diol 2-O-methyltransferase, EC 2.1.1.222
   S-Adenosyl-L-methionine + 2-Octaprenyl-6-hydroxyphenol <=> S-Adenosyl-homocysteine + H+ + 2-Octaprenyl-6-methoxyphenol  (cytosol)
   Genes: 3656 or 2109 or 3656 or 2109

9. 3-demethylubiquinone-9 3-o-methyltransferase, EC 2.1.1.64
   S-Adenosyl-L-methionine + 2-Octaprenyl-3-methyl-5-hydroxy-6-methoxy-1,4-benzoquinone <=> S-Adenosyl-homocysteine + H+ + Ubiquinone-8  (cytosol)
   Genes: 3656 or 2109 or 3656 or 2109

10. rxn03396, EC 1.14.13.-
   NADPH + O2 + 2-Octaprenyl-6-methoxyphenol => H2O + NADP + H+ + 2-Octaprenyl-6-methoxy-1,4-benzoquinone  (cytosol)
   Genes: 2882

11. 2-Octaprenyl-3-methyl-6-methoxy-1,4-benzoquinone ,NADPH2:oxygen oxidoreductase, EC 1.14.13.-
   NADPH + O2 + H+ + 2-Octaprenyl-3-methyl-6-methoxy-1,4-benzoquinone => H2O + NADP + 2-Octaprenyl-3-methyl-5-hydroxy-6-methoxy-1,4-benzoquinone  (cytosol)
   Genes: 1428